AGORA 1.03 Brevibacillus borstelensis AK1: CoA synthesis
Organism: Brevibacillus borstelensis AK1
12 reactions and 12 genes.

1. acyl-carrier protein synthase (ACPS1), EC 2.7.8.7
   apoprotein + CoA → acyl carrier protein + H+ + adenosine 3,5-bismonophosphate(4-)  (cytosol)
   Genes: g.31926.CDS.3147

2. ATP:Pantothenate 4-Phosphotransferase (r0578)
   ATP + pantetheine ⇌ ADP + H+ + Pantetheine 4-phosphate  (cytosol)
   Genes: g.31926.CDS.1986

3. Phosphopantetheine Adenylyltransferase (Ec 2.7.7.3) (PTPAT)
   ATP + H+ + Pantetheine 4-phosphate → Dephospho-CoA + Diphosphate  (cytosol)
   Genes: 1300222.3.peg.388

4. Dephospho Coenzyme A Kinase (DPCOAK), EC 2.7.1.24
   ATP + Dephospho-CoA → ADP + CoA + H+  (cytosol)
   Genes: 1300222.3.peg.2051

5. 2 dehydropantoate formaldehyde lyase 3 methyl 2 oxobutanoate forming (2DHPL)
   2-Dehydropantoate ⇌ 3-methyl-2-oxobutanoate + formaldehyde  (cytosol)
   Genes: g.31926.CDS.3205

6. 3-methyl-2-oxobutanoate hydroxymethyltransferase (MOHMT), EC 2.1.2.11
   3-methyl-2-oxobutanoate + H2O + 5,10-Methylenetetrahydrofolate → 2-Dehydropantoate + 5,6,7,8-Tetrahydrofolate  (cytosol)
   Genes: 1300222.3.peg.1246

7. 2 dehydropantoate 2 reductase (DPRr)
   2-Dehydropantoate + H+ + NADPH ⇌ NADP+ + (R)-Pantoate  (cytosol)
   Genes: 1300222.3.peg.4583

8. pantothenate synthase (PANTS), EC 6.3.2.1
   beta-alanine + ATP + (R)-Pantoate → AMP + H+ + (R)-Pantothenate + Diphosphate  (cytosol)
   Genes: 1300222.3.peg.1245

9. Pantothenate Kinase (PNTK), EC 2.7.1.33
   ATP + (R)-Pantothenate → D-4-Phosphopantothenate + ADP + H+  (cytosol)
   Genes: 1300222.3.peg.2155 or 1300222.3.peg.4065

10. Phosphopantothenate-Cysteine Ligase (PPNCL3), EC 6.3.2, 6.3.2.5
   D-4-Phosphopantothenate + ATP + L-cysteine → N-((R)-4-Phosphopantothenoyl)-L-cysteine + AMP + H+ + Diphosphate  (cytosol)
   Genes: 1300222.3.peg.477

11. Phosphopantothenoylcysteine Decarboxylase (PPCDC), EC 4.1.1.36
   N-((R)-4-Phosphopantothenoyl)-L-cysteine + H+ → CO2 + Pantetheine 4-phosphate  (cytosol)
   Genes: 1300222.3.peg.477

12. (R)-4-Phosphopantothenate:L-Cysteine Ligase Ec:6.3.2.5 (r0671)
   D-4-Phosphopantothenate + CTP + L-cysteine → N-((R)-4-Phosphopantothenoyl)-L-cysteine + CMP + H+ + Diphosphate  (cytosol)
   Genes: g.31926.CDS.117